One subsystem of Lactobacillus rhamnosus strain Lrh34 (Tjmoutinho/Lactobacillus), a genome-scale metabolic model of Lacticaseibacillus rhamnosus: 5 reactions and 7 genes.
The model file names no subsystems; reactions are grouped by the subsystem or pathway that their identifiers have in BiGG, VMH, KEGG or MetaCyc, so a group may be only a fragment of its pathway.

1. L-cysteinylglycine dipeptidase, EC 3.4.11.1, 3.4.11.2, 3.4.11.23
   H2O + Cys-Gly ⇌ Glycine + L-Cysteine  (cytosol)
   Genes: 47715_._151_._peg_._1649 or (47715_._151_._peg_._1455 or 47715_._151_._peg_._2634)

2. L-Glutamate:L-cysteine gamma-ligase (ADP-forming), EC 6.3.2.2
   ATP + L-Glutamate + L-Cysteine → ADP + Phosphate + H+ + gamma-Glutamylcysteine  (cytosol)
   Genes: 47715_._151_._peg_._1019

3. glutathione gamma-glutamylaminopeptidase, EC 2.3.2.2, 3.4.19.13
   L-Glutamate + Cys-Gly → H2O + GSH  (cytosol)

4. Glutathione:hydrogen-peroxide oxidoreductase, EC 1.11.1.9
   H2O2 + 2 GSH → 2 H2O + Oxidized glutathione  (cytosol)
   Genes: 47715_._151_._peg_._859 or 47715_._151_._peg_._859

5. Thiosulfate:thiol sulfurtransferase, EC 2.8.1.3
   2 GSH + H2S2O3 ⇌ H+ + Sulfite + Oxidized glutathione + H2S  (cytosol)
   Genes: 47715_._151_._peg_._2971 or 47715_._151_._peg_._2972

Genes: 47715_._151_._peg_._1019, 47715_._151_._peg_._1649, 47715_._151_._peg_._1455, 47715_._151_._peg_._2634, 47715_._151_._peg_._859, 47715_._151_._peg_._2971, 47715_._151_._peg_._2972

Subsystem: Glutathione metabolism